AGORA2 Bacillus cereus VD102: Citric acid cycle
Organism: Bacillus cereus VD102
25 reactions and 30 genes.

1. aconitase (half-reaction A, Citrate hydro-lyase), EC 4.2.1.3
   Citrate ⇌ cis-Aconitate + H2O  (cytosol)
   Genes: IIK_RS06885 and (IIK_RS06885 or WP_000238570.1)

2. aconitase (half-reaction B, Isocitrate hydro-lyase), EC 4.2.1.3
   cis-Aconitate + H2O ⇌ Isocitrate  (cytosol)
   Genes: (WP_000238570.1 or IIK_RS06885) and IIK_RS06885

3. isocitrate dehydrogenase NAD irreversible
   Isocitrate + NAD+ → 2-Oxoglutarate + CO2 + NADH  (cytosol)

4. 2-oxoglutarate synthase (rev), EC 1.2.7.3
   CO2 + Reduced ferredoxin + Succinyl-CoA ⇌ 2-Oxoglutarate + CoA + Oxidized ferredoxin + H+  (cytosol)
   Genes: 1053228.3.1193_14.peg

5. 2-oxoglutarate dehydrogenase, EC 1.2.4.2
   2-Oxoglutarate + H+ + Thiamine diphosphate → 3-Carboxy-1-hydroxypropyl-ThPP + CO2  (cytosol)
   Genes: 1053228.3.3598_11.peg or 1053228.3.3599_12.peg

6. 3-Carboxy-1-hydroxypropyl-ThPP:lipoamide, EC 1.2.4.2
   3-Carboxy-1-hydroxypropyl-ThPP + lipoamide ⇌ S-Succinyldihydrolipoamide + Thiamine diphosphate  (cytosol)
   Genes: 1053228.3.3598_11.peg or 1053228.3.3599_12.peg

7. Isocitrate Dehydrogenase (NADP), EC 1.1.1.42
   Isocitrate + NADP+ → 2-Oxoglutarate + CO2 + NADPH  (cytosol)
   Genes: 1053228.3.313_7.peg or 1053228.3.5489_7.peg

8. Isocitrate lyase, EC 4.1.3.1
   Isocitrate → glyoxylate + Succinate  (cytosol)
   Genes: 1053228.3.3729_41.peg

9. succinate dehydrogenase
   FAD + Succinate → FADH2 + Fumarate  (cytosol)
   Genes: (WP_001053553.1 or IIK_RS02035) and IIK_RS02045 and (WP_000676735.1 or IIK_RS02040)

10. fumarate reductase, EC 1.3.99.1
   Fumarate + Ubiquinol-8 → Ubiquinone-8 + Succinate  (cytosol)

11. succinate dehydrogenase (irreversible), EC 1.3.5.2
   Ubiquinone-8 + Succinate → Fumarate + Ubiquinol-8  (cytosol)
   Genes: 1053228.3.387_32.peg or 1053228.3.388_27.peg or 1053228.3.389_28.peg

12. Fumarase, EC 4.2.1.2
   Fumarate + H2O ⇌ L-malate  (cytosol)
   Genes: 1053228.3.3103_36.peg or 1053228.3.4434_34.peg

13. (S)-Malate:FAD oxidoreductase, irreversible
   FAD + L-malate → FADH2 + Oxaloacetate  (cytosol)
   Genes: WP_000069168.1 or IIK_RS09805

14. Malate Dehydrogenase, EC 1.1.1.299, 1.1.1.37
   L-malate + NAD+ ⇌ H+ + NADH + Oxaloacetate  (cytosol)
   Genes: 1053228.3.314_38.peg

15. ITP oxaloacetate carboxy lyase adding ITP phosphoenolpyruvate forming, irreversible
   ITP(3-) + Oxaloacetate → CO2 + IDP(3-) + Phosphoenolpyruvate  (cytosol)
   Genes: IIK_RS05610 or WP_000911757.1

16. Oxaloacetate synthase, reversible, EC 2.3.3.1, 2.3.3.3, 4.1.3.7
   Citrate + CoA + H+ ⇌ Acetyl-CoA + H2O + Oxaloacetate  (cytosol)
   Genes: 1053228.3.312.peg

17. phosphoenolpyruvate carboxykinase, EC 4.1.1.49
   ATP + Oxaloacetate → ADP + CO2 + Phosphoenolpyruvate  (cytosol)
   Genes: IIK_RS00750

18. Malate dehydrogenase (ubiquinone 8 as acceptor), EC 1.1.5.4
   L-malate + Ubiquinone-8 → Oxaloacetate + Ubiquinol-8  (cytosol)
   Genes: 1053228.3.1952_40.peg

19. Malate dehydrogenase (menaquinone 8 as acceptor), EC 1.1.5.4
   L-malate + Menaquinone 8 → Menaquinol 8 + Oxaloacetate  (cytosol)
   Genes: 1053228.3.1952_40.peg

20. malic enzyme (NAD), EC 1.1.1.38
   L-malate + NAD+ → CO2 + NADH + Pyruvate  (cytosol)
   Genes: WP_002170289.1 or IIK_RS15285

21. succinate dehydrogenase (irreversible) (menaquinone8)
   Menaquinone 8 + Succinate → Fumarate + Menaquinol 8  (cytosol)
   Genes: 1053228.3.387_32.peg or 1053228.3.388_27.peg or 1053228.3.389_28.peg

22. succinyl-CoA synthetase (ADP-forming), EC 6.2.1.5
   ATP + CoA + Succinate ⇌ ADP + phosphate + Succinyl-CoA  (cytosol)
   Genes: 1053228.3.1133_21.peg or 1053228.3.1134_20.peg

23. succinyl-CoA:enzyme N6-(dihydrolipoyl)lysine S-succinyltransferase, irreversible
   dihydrolipoamide + Succinyl-CoA → S-Succinyldihydrolipoamide + CoA  (cytosol)
   Genes: 1053228.3.3598_11.peg or 1053228.3.3599_12.peg

24. Citrate Lyase, EC 4.1.3.6
   Citrate → Acetate + Oxaloacetate  (cytosol)

25. succinate dehyrdogenase, EC 1.3.99.1
   FADH2 + Ubiquinone-8 ⇌ FAD + Ubiquinol-8  (cytosol)
   Genes: ((IIK_RS02040 or WP_000676735.1) and IIK_RS02045) or (IIK_RS02035 or WP_001053553.1)